One subsystem of AGORA2 Escherichia coli KTE112, a genome-scale metabolic model of Escherichia coli KTE112, version 2.01: 21 reactions and 23 genes.

1. acetyl-CoA C-acyltransferase (butanoyl-CoA) (r), EC 2.3.1.16
   Acetyl-CoA + Butanoyl-CoA ⇌ 3-Oxohexanoyl-CoA + CoA  (cytosol)
   Genes: (WP_001625584.1 or WIC_RS11640 or WIC_RS03925 or WP_000438731.1) or (WP_000656026.1 or WIC_RS09265 or WIC_RS03925 or WIC_RS11640)

2. acetyl-CoA C-acyltransferase (hexanoyl-CoA) (r), EC 2.3.1.16
   Acetyl-CoA + Hexanoyl-CoA (n-C6:0CoA) ⇌ 3-Oxooctanoyl-CoA + CoA  (cytosol)
   Genes: WIC_RS11640 or WP_000438731.1 or WIC_RS03925 or WP_001625584.1

3. acetyl-CoA C-acyltransferase (octanoyl-CoA) (r), EC 2.3.1.16
   Acetyl-CoA + Octanoyl-CoA (n-C8:0CoA) ⇌ 3-Oxodecanoyl-CoA + CoA  (cytosol)
   Genes: WP_001625584.1 or WP_000438731.1 or WIC_RS03925 or WIC_RS11640

4. acetyl-CoA C-acyltransferase (decanoyl-CoA) (r), EC 2.3.1.16
   Acetyl-CoA + Decanoyl-CoA (n-C10:0CoA) ⇌ 3-Oxododecanoyl-CoA + CoA  (cytosol)
   Genes: WP_001625584.1 or WP_000438731.1 or WIC_RS03925 or WIC_RS11640

5. acetyl-CoA C-acyltransferase (dodecanoyl-CoA) (r), EC 2.3.1.16
   Acetyl-CoA + Dodecanoyl-CoA (n-C12:0CoA) ⇌ 3-Oxotetradecanoyl-CoA + CoA  (cytosol)
   Genes: WP_001625584.1 or WIC_RS11640 or WP_000438731.1 or WIC_RS03925

6. acetyl-CoA C-acyltransferase (tetradecanoyl-CoA) (r), EC 2.3.1.16
   Acetyl-CoA + Tetradecanoyl-CoA (n-C14:0CoA) ⇌ 3-oxopalmitoyl-CoA(4-) + CoA  (cytosol)
   Genes: WP_000438731.1 or WIC_RS03925 or WIC_RS11640 or WP_001625584.1

7. O-Acylcarnitine acylhydrolase
   H2O + O-Acylcarnitine ⇌ R total + L-Carnitine + H+  (cytosol)
   Genes: WIC_RS20565 or WP_000815433.1

8. crotonobetainyl-CoA: carnitine CoA transferase, EC 2.8.3.21
   L-Carnitine + crotonobetainyl-CoA ⇌ L-Carnitinyl-CoA + crotonobetaine  (cytosol)
   Genes: WIC_RS24305

9. Butyrobetainyl-CoA conversion to crotonobetainyl-CoA
   gamma-butyrobetainyl-CoA + NAD+ ⇌ crotonobetainyl-CoA + H+ + NADH  (cytosol)

10. Acylcoa Hydrolase, Cis, Cis-11, 14-Eicosadienoyl Coenzyme A
   cis,cis-11,14-eicosadienoyl-CoA + H2O → CoA + Cis,Cis-11,14-Eicosadienoic Acid + H+  (cytosol)
   Genes: WP_000419030.1 or WIC_RS22885 or WIC_RS12500

11. (13Z,16Z)-Docosadi-13,16-enoyl-CoA hydrolase
   (13Z,16Z)-Docosadi-13,16-enoyl-CoA + H2O ⇌ CoA + 13,16-Docosadienoic acid + 2 H+  (cytosol)
   Genes: WP_000419030.1 or WIC_RS22885 or WIC_RS12500

12. fatty-acyl-ACP hydrolase, EC 3.1.2.21
   H2O + Octanoyl-ACP (n-C8:0ACP) → acyl carrier protein + H+ + octanoate (n-C8:0)  (cytosol)
   Genes: WP_000419030.1 or WIC_RS12500 or WIC_RS22885

13. Acetyl Coenzyme A Acp Transacylase, EC 2.3.1.38
   acyl carrier protein + Acetyl-CoA ⇌ Acetyl-ACP + CoA  (cytosol)
   Genes: WIC_RS18610 and WIC_RS18590

14. fatty-acyl-ACP hydrolase
   Decanoyl-ACP (n-C10:0ACP) + H2O ⇌ acyl carrier protein + caprate + H+  (cytosol)
   Genes: WIC_RS12500 or WIC_RS22885 or WP_000419030.1

15. Malonyl Coenzyme A-Acp Transacylase, EC 2.3.1.85
   acyl carrier protein + Malonyl-CoA ⇌ CoA + Malonyl-[acyl-carrier protein]  (cytosol)
   Genes: WIC_RS18605 or WIC_RS27105 or WIC_RS19140

16. (3S)-3-Hydroxyacyl-CoA:NAD+ oxidoreductase
   (S)-3-Hydroxyacyl-CoA + NAD+ ⇌ 3-Oxoacyl-CoA + H+ + NADH  (cytosol)
   Genes: WIC_RS11645 or WIC_RS03920

17. Palmitoyl Coenzyme A Hydrolase, EC 3.1.2.2
   clupanodonyl CoA + H2O → clupanodonic acid + CoA + H+  (cytosol)
   Genes: WP_000419030.1 or WIC_RS22885 or WIC_RS12500

18. Palmitoyl Coenzyme A Hydrolase, EC 3.1.2.2
   11Z,14Z,17Z-Eicosatrienoyl Coenzyme A + H2O → 11,14,17-Eicosatrienoic acid + CoA + H+  (cytosol)
   Genes: WIC_RS12500 or WIC_RS22885 or WP_000419030.1

19. Palmitoyl Coenzyme A Hydrolase, EC 3.1.2.2
   adrenyl coenzyme A + H2O → adrenic acid + CoA + H+  (cytosol)
   Genes: WIC_RS12500 or WIC_RS22885 or WP_000419030.1

20. Palmitoyl-CoA:retinol O-acyltransferase
   O2 + Palmitoyl-CoA (n-C16:0CoA) + All-trans-Retinol → Retinyl Palmitate + CoA + H2O  (cytosol)
   Genes: WP_000086716.1 or WIC_RS11860

21. (5-Glutamyl)-Peptide:Amino-Acid 5-Glutamyltransferase Arachidonic Acid Metabolism, EC 3.4.19.14
   H2O + leukotriene C4(2-) ⇌ L-glutamate + Leukotriene D4  (cytosol)
   Genes: WP_001624953.1 or WP_000568435.1

Subsystem: Fatty acid oxidation